One subsystem of AGORA2 Salmonella enterica subsp enterica serovar Typhimurium str STm4, a genome-scale metabolic model of Salmonella enterica subsp enterica serovar Typhimurium str STm4, version 2.01: 5 reactions and 6 genes.

- Dimethylallyl diphosphate + Isopentenyl diphosphate -> Geranyl diphosphate + Diphosphate in the cytosol. Dimethylallyltranstransferase (EC 2.5.1.1), encoded by (WP_001047354.1 or B574_RS51420) and unknown gene and (WP_000348074.1 or B574_RS40065) and unknown gene.
- Geranyl diphosphate + Isopentenyl diphosphate -> Farnesyl diphosphate + Diphosphate in the cytosol. Geranyltranstransferase (EC 2.5.1.10), encoded by unknown genes and (B574_RS40065 or WP_000348074.1) and (WP_001047354.1 or B574_RS51420)) or (WP_000348074.1 or B574_RS40065).
- Farnesyl diphosphate + Isopentenyl diphosphate -> 2-trans,6-trans,10-trans-geranylgeranyl diphosphate(3-) + Diphosphate in the cytosol. Farnesyltranstransferase (EC 2.5.1.29), encoded by WP_001047354.1 or B574_RS51420.
- Farnesyl diphosphate + Isopentenyl diphosphate -> Diphosphate + trans,trans,cis-Geranylgeranyl diphosphate in the cytosol. Farnesyltranstransferase (Trans, Trans, Cis-Geranylgeranyl Diphosphate-Generating) (EC 2.5.1.-), encoded by B574_RS37980.
- H+ + NADH + O2 + squalene -> (S)-2,3-epoxysqualene + H2O + NAD+ in the cytosol. Squalene epoxidase (nad[c]), encoded by WP_000007301.1.

Genes: WP_001047354.1, B574_RS51420, WP_000348074.1, B574_RS40065, B574_RS37980, WP_000007301.1

Subsystem: Cholesterol metabolism